A KEGG organism pathway
Organism: Acinetobacter baumannii AB0057 (Prokaryotes > Bacteria > other Gammaproteobacteria > Acinetobacter)
Projected from a reference pathway through KEGG orthologs, so not all of it need apply to this organism.

Reaction sequence 1 (genes listed for only part of it):
1. Palmitoyl-CoA => trans-Hexadec-2-enoyl-CoA. Palmitoyl-CoA + FAD <=> trans-Hexadec-2-enoyl-CoA + FADH2 (R01279, EC 1.3.8.7, 1.3.8.8, 1.3.99.-). Catalysed by acyl-CoA dehydrogenase: AB57_3464, AB57_1864, AB57_1192, AB57_2207; long-chain-acyl-CoA dehydrogenase: AB57_3502, AB57_2633; acyl-CoA dehydrogenase: AB57_2764.
2. trans-Hexadec-2-enoyl-CoA <=> (S)-3-Hydroxyhexadecanoyl-CoA. (S)-3-Hydroxyhexadecanoyl-CoA <=> trans-Hexadec-2-enoyl-CoA + H2O (R04738, EC 4.2.1.17). Catalysed by enoyl-CoA hydratase: AB57_1524, AB57_0148, AB57_1585; 3-hydroxyacyl-CoA dehydrogenase / enoyl-CoA hydratase / 3-hydroxybutyryl-CoA epimerase: AB57_3357; 3-hydroxyacyl-CoA dehydrogenase / enoyl-CoA hydratase / 3-hydroxybutyryl-CoA epimerase / enoyl-CoA isomerase: AB57_0387.
3. (S)-3-Hydroxyhexadecanoyl-CoA <=> 3-Oxopalmitoyl-CoA. (S)-3-Hydroxyhexadecanoyl-CoA + NAD+ <=> 3-Oxopalmitoyl-CoA + NADH + H+ (R04737, EC 1.1.1.35). Catalysed by 3-hydroxyacyl-CoA dehydrogenase / enoyl-CoA hydratase / 3-hydroxybutyryl-CoA epimerase: AB57_3357; 3-hydroxyacyl-CoA dehydrogenase / enoyl-CoA hydratase / 3-hydroxybutyryl-CoA epimerase / enoyl-CoA isomerase: AB57_0387.
4. 3-Oxopalmitoyl-CoA <=> Tetradecanoyl-CoA + Acetyl-CoA. Tetradecanoyl-CoA + Acetyl-CoA <=> CoA + 3-Oxopalmitoyl-CoA (R03991, EC 2.3.1.16). Catalysed by acetyl-CoA acyltransferase: fadA (AB57_0386).
5. Tetradecanoyl-CoA => trans-Tetradec-2-enoyl-CoA. Tetradecanoyl-CoA + FAD <=> trans-Tetradec-2-enoyl-CoA + FADH2 (R03990, EC 1.3.8.7, 1.3.8.8, 1.3.99.-). Catalysed by acyl-CoA dehydrogenase: AB57_3464, AB57_1864, AB57_1192, AB57_2207; long-chain-acyl-CoA dehydrogenase: AB57_3502, AB57_2633; acyl-CoA dehydrogenase: AB57_2764.
6. trans-Tetradec-2-enoyl-CoA <=> (S)-3-Hydroxytetradecanoyl-CoA. (S)-3-Hydroxytetradecanoyl-CoA <=> trans-Tetradec-2-enoyl-CoA + H2O (R04740, EC 4.2.1.17). Catalysed by enoyl-CoA hydratase: AB57_1524, AB57_0148, AB57_1585; 3-hydroxyacyl-CoA dehydrogenase / enoyl-CoA hydratase / 3-hydroxybutyryl-CoA epimerase: AB57_3357; 3-hydroxyacyl-CoA dehydrogenase / enoyl-CoA hydratase / 3-hydroxybutyryl-CoA epimerase / enoyl-CoA isomerase: AB57_0387.
7. (S)-3-Hydroxytetradecanoyl-CoA <=> 3-Oxotetradecanoyl-CoA. (S)-3-Hydroxytetradecanoyl-CoA + NAD+ <=> 3-Oxotetradecanoyl-CoA + NADH (R04739, EC 1.1.1.35). Catalysed by 3-hydroxyacyl-CoA dehydrogenase / enoyl-CoA hydratase / 3-hydroxybutyryl-CoA epimerase: AB57_3357; 3-hydroxyacyl-CoA dehydrogenase / enoyl-CoA hydratase / 3-hydroxybutyryl-CoA epimerase / enoyl-CoA isomerase: AB57_0387.
8. 3-Oxotetradecanoyl-CoA <=> Lauroyl-CoA + Acetyl-CoA. Lauroyl-CoA + Acetyl-CoA <=> CoA + 3-Oxotetradecanoyl-CoA (R03858, EC 2.3.1.16). Catalysed by acetyl-CoA acyltransferase: fadA.
9. Lauroyl-CoA => 2-trans-Dodecenoyl-CoA. Lauroyl-CoA + FAD <=> 2-trans-Dodecenoyl-CoA + FADH2 (R03857, EC 1.3.8.7, 1.3.8.8, 1.3.99.-). Catalysed by acyl-CoA dehydrogenase: AB57_3464, AB57_1864, AB57_1192, AB57_2207; long-chain-acyl-CoA dehydrogenase: AB57_3502, AB57_2633; acyl-CoA dehydrogenase: AB57_2764.
10. 2-trans-Dodecenoyl-CoA <=> (S)-3-Hydroxydodecanoyl-CoA. (S)-3-Hydroxydodecanoyl-CoA <=> 2-trans-Dodecenoyl-CoA + H2O (R04170, EC 4.2.1.17). Catalysed by enoyl-CoA hydratase: AB57_1524, AB57_0148, AB57_1585; 3-hydroxyacyl-CoA dehydrogenase / enoyl-CoA hydratase / 3-hydroxybutyryl-CoA epimerase: AB57_3357; 3-hydroxyacyl-CoA dehydrogenase / enoyl-CoA hydratase / 3-hydroxybutyryl-CoA epimerase / enoyl-CoA isomerase: AB57_0387.
11. (S)-3-Hydroxydodecanoyl-CoA <=> 3-Oxododecanoyl-CoA. (S)-3-Hydroxydodecanoyl-CoA + NAD+ <=> 3-Oxododecanoyl-CoA + NADH + H+ (R04741, EC 1.1.1.35). Catalysed by 3-hydroxyacyl-CoA dehydrogenase / enoyl-CoA hydratase / 3-hydroxybutyryl-CoA epimerase: AB57_3357; 3-hydroxyacyl-CoA dehydrogenase / enoyl-CoA hydratase / 3-hydroxybutyryl-CoA epimerase / enoyl-CoA isomerase: AB57_0387.
12. 3-Oxododecanoyl-CoA <=> Decanoyl-CoA + Acetyl-CoA. Decanoyl-CoA + Acetyl-CoA <=> CoA + 3-Oxododecanoyl-CoA (R04742, EC 2.3.1.16). Catalysed by acetyl-CoA acyltransferase: fadA.
13. Decanoyl-CoA => trans-Dec-2-enoyl-CoA. Decanoyl-CoA + FAD <=> trans-Dec-2-enoyl-CoA + FADH2 (R04754, EC 1.3.8.7, 1.3.8.8, 1.3.99.-). Catalysed by acyl-CoA dehydrogenase: AB57_3464, AB57_1864, AB57_1192, AB57_2207; long-chain-acyl-CoA dehydrogenase: AB57_3502, AB57_2633; acyl-CoA dehydrogenase: AB57_2764.
14. trans-Dec-2-enoyl-CoA <=> (S)-Hydroxydecanoyl-CoA. (S)-Hydroxydecanoyl-CoA <=> trans-Dec-2-enoyl-CoA + H2O (R04744, EC 4.2.1.17). Catalysed by enoyl-CoA hydratase: AB57_1524, AB57_0148, AB57_1585; 3-hydroxyacyl-CoA dehydrogenase / enoyl-CoA hydratase / 3-hydroxybutyryl-CoA epimerase: AB57_3357; 3-hydroxyacyl-CoA dehydrogenase / enoyl-CoA hydratase / 3-hydroxybutyryl-CoA epimerase / enoyl-CoA isomerase: AB57_0387.
15. (S)-Hydroxydecanoyl-CoA <=> 3-Oxodecanoyl-CoA. Reaction R04743. No gene is listed for this step.
16. 3-Oxodecanoyl-CoA <=> Octanoyl-CoA + Acetyl-CoA. Octanoyl-CoA + Acetyl-CoA <=> CoA + 3-Oxodecanoyl-CoA (R03778, EC 2.3.1.16). Catalysed by acetyl-CoA acyltransferase: fadA.
17. Octanoyl-CoA => trans-Oct-2-enoyl-CoA. Octanoyl-CoA + FAD <=> trans-Oct-2-enoyl-CoA + FADH2 (R03777, EC 1.3.8.7, 1.3.8.8, 1.3.99.-). Catalysed by acyl-CoA dehydrogenase: AB57_3464, AB57_1864, AB57_1192, AB57_2207; long-chain-acyl-CoA dehydrogenase: AB57_3502, AB57_2633; acyl-CoA dehydrogenase: AB57_2764.
18. trans-Oct-2-enoyl-CoA <=> (S)-3-Hydroxyoctanoyl-CoA. (S)-3-Hydroxyoctanoyl-CoA <=> trans-Oct-2-enoyl-CoA + H2O (R04746, EC 4.2.1.17). Catalysed by enoyl-CoA hydratase: AB57_1524, AB57_0148, AB57_1585; 3-hydroxyacyl-CoA dehydrogenase / enoyl-CoA hydratase / 3-hydroxybutyryl-CoA epimerase: AB57_3357; 3-hydroxyacyl-CoA dehydrogenase / enoyl-CoA hydratase / 3-hydroxybutyryl-CoA epimerase / enoyl-CoA isomerase: AB57_0387.
19. (S)-3-Hydroxyoctanoyl-CoA <=> 3-Oxooctanoyl-CoA. (S)-3-Hydroxyoctanoyl-CoA + NAD+ <=> 3-Oxooctanoyl-CoA + NADH + H+ (R04745, EC 1.1.1.35). Catalysed by 3-hydroxyacyl-CoA dehydrogenase / enoyl-CoA hydratase / 3-hydroxybutyryl-CoA epimerase: AB57_3357; 3-hydroxyacyl-CoA dehydrogenase / enoyl-CoA hydratase / 3-hydroxybutyryl-CoA epimerase / enoyl-CoA isomerase: AB57_0387.
20. 3-Oxooctanoyl-CoA <=> Hexanoyl-CoA + Acetyl-CoA. Hexanoyl-CoA + Acetyl-CoA <=> CoA + 3-Oxooctanoyl-CoA (R04747, EC 2.3.1.16). Catalysed by acetyl-CoA acyltransferase: fadA.
21. Hexanoyl-CoA => trans-Hex-2-enoyl-CoA. Hexanoyl-CoA + FAD <=> trans-Hex-2-enoyl-CoA + FADH2 (R04751, EC 1.3.8.1, 1.3.8.7, 1.3.8.8, 1.3.99.-). Catalysed by butyryl-CoA dehydrogenase: AB57_0147; acyl-CoA dehydrogenase: AB57_3464, AB57_1864, AB57_1192, AB57_2207; long-chain-acyl-CoA dehydrogenase: AB57_3502, AB57_2633; acyl-CoA dehydrogenase: AB57_2764.
22. trans-Hex-2-enoyl-CoA <=> (S)-Hydroxyhexanoyl-CoA. (S)-Hydroxyhexanoyl-CoA <=> trans-Hex-2-enoyl-CoA + H2O (R04749, EC 4.2.1.17). Catalysed by enoyl-CoA hydratase: AB57_1524, AB57_0148, AB57_1585; 3-hydroxyacyl-CoA dehydrogenase / enoyl-CoA hydratase / 3-hydroxybutyryl-CoA epimerase: AB57_3357; 3-hydroxyacyl-CoA dehydrogenase / enoyl-CoA hydratase / 3-hydroxybutyryl-CoA epimerase / enoyl-CoA isomerase: AB57_0387.
23. (S)-Hydroxyhexanoyl-CoA <=> 3-Oxohexanoyl-CoA. (S)-Hydroxyhexanoyl-CoA + NAD+ <=> 3-Oxohexanoyl-CoA + NADH + H+ (R04748, EC 1.1.1.35). Catalysed by 3-hydroxyacyl-CoA dehydrogenase / enoyl-CoA hydratase / 3-hydroxybutyryl-CoA epimerase: AB57_3357; 3-hydroxyacyl-CoA dehydrogenase / enoyl-CoA hydratase / 3-hydroxybutyryl-CoA epimerase / enoyl-CoA isomerase: AB57_0387.
24. 3-Oxohexanoyl-CoA <=> Butanoyl-CoA + Acetyl-CoA. Acetyl-CoA + Butanoyl-CoA <=> CoA + 3-Oxohexanoyl-CoA (R01177, EC 2.3.1.16, 2.3.1.9). Catalysed by acetyl-CoA C-acetyltransferase: AB57_3356, AB57_3346, AB57_1960, AB57_2383; acetyl-CoA acyltransferase: fadA.
25. Butanoyl-CoA => Crotonoyl-CoA. Butanoyl-CoA + FAD <=> FADH2 + Crotonoyl-CoA (R01175, EC 1.3.8.1, 1.3.8.7, 1.3.99.-). Catalysed by butyryl-CoA dehydrogenase: AB57_0147; acyl-CoA dehydrogenase: AB57_3464, AB57_1864, AB57_1192, AB57_2207; acyl-CoA dehydrogenase: AB57_2764.
26. Crotonoyl-CoA <=> (S)-3-Hydroxybutanoyl-CoA. (S)-3-Hydroxybutanoyl-CoA <=> Crotonoyl-CoA + H2O (R03026, EC 4.2.1.17). Catalysed by enoyl-CoA hydratase: AB57_1524, AB57_0148, AB57_1585; 3-hydroxyacyl-CoA dehydrogenase / enoyl-CoA hydratase / 3-hydroxybutyryl-CoA epimerase: AB57_3357; 3-hydroxyacyl-CoA dehydrogenase / enoyl-CoA hydratase / 3-hydroxybutyryl-CoA epimerase / enoyl-CoA isomerase: AB57_0387.
27. (S)-3-Hydroxybutanoyl-CoA <=> Acetoacetyl-CoA. (S)-3-Hydroxybutanoyl-CoA + NAD+ <=> Acetoacetyl-CoA + NADH + H+ (R01975, EC 1.1.1.35). Catalysed by 3-hydroxyacyl-CoA dehydrogenase / enoyl-CoA hydratase / 3-hydroxybutyryl-CoA epimerase: AB57_3357; 3-hydroxyacyl-CoA dehydrogenase / enoyl-CoA hydratase / 3-hydroxybutyryl-CoA epimerase / enoyl-CoA isomerase: AB57_0387.
28. Acetoacetyl-CoA <=> Acetyl-CoA. 2 Acetyl-CoA <=> CoA + Acetoacetyl-CoA (R00238, EC 2.3.1.16, 2.3.1.9). Catalysed by acetyl-CoA C-acetyltransferase: AB57_3356, AB57_3346, AB57_1960, AB57_2383; acetyl-CoA acyltransferase: fadA.

Further reactions:
* Hexadecanoic acid <=> Palmitoyl-CoA. ATP + Hexadecanoic acid + CoA <=> AMP + Palmitoyl-CoA + Diphosphate (R01280, EC 6.2.1.3). Catalysed by long-chain-fatty-acid---CoA ligase: AB57_0233.
* (S)-3-Hydroxybutanoyl-CoA <=> (R)-3-Hydroxybutanoyl-CoA (R03276, EC 5.1.2.3). Catalysed by 3-hydroxyacyl-CoA dehydrogenase / enoyl-CoA hydratase / 3-hydroxybutyryl-CoA epimerase: AB57_3357; 3-hydroxyacyl-CoA dehydrogenase / enoyl-CoA hydratase / 3-hydroxybutyryl-CoA epimerase / enoyl-CoA isomerase: AB57_0387.
* Glutaryl-CoA => Crotonoyl-CoA. Glutaryl-CoA + FAD <=> FADH2 + Crotonoyl-CoA + CO2 (R02487, EC 1.3.8.6). Catalysed by glutaryl-CoA dehydrogenase: AB57_0766.
* cis,cis-3,6-Dodecadienoyl-CoA <=> trans,cis-Lauro-2,6-dienoyl-CoA (R04756, EC 5.3.3.8). Catalysed by 3-hydroxyacyl-CoA dehydrogenase / enoyl-CoA hydratase / 3-hydroxybutyryl-CoA epimerase / enoyl-CoA isomerase: AB57_0387.
* Primary alcohol <=> Aldehyde. Primary alcohol + NAD+ <=> Aldehyde + NADH + H+ (R00623, EC 1.1.1.1). Catalysed by alcohol dehydrogenase: AB57_3141, AB57_2374; S-(hydroxymethyl)glutathione dehydrogenase / alcohol dehydrogenase: AB57_2002; alcohol dehydrogenase: AB57_2430.
* Aldehyde <=> Fatty acid. Aldehyde + NAD+ + H2O <=> Fatty acid + NADH + H+ (R00631, EC 1.2.1.3). Catalysed by aldehyde dehydrogenase (NAD+): AB57_2840.
* Fatty acid => omega-Hydroxy fatty acid. Fatty acid + Oxygen + 2 Reduced rubredoxin + 2 H+ <=> omega-Hydroxy fatty acid + 2 Oxidized rubredoxin + H2O (R01347, EC 1.14.15.3). Catalysed by alkane 1-monooxygenase: AB57_1863.
* Oxidized rubredoxin => Reduced rubredoxin. 2 Reduced rubredoxin + NAD+ + H+ <=> 2 Oxidized rubredoxin + NADH (R02000, EC 1.18.1.1, 1.18.1.3). Catalysed by 3-phenylpropionate/trans-cinnamate dioxygenase ferredoxin reductase component: AB57_1026; rubredoxin---NAD+ reductase: AB57_1073, AB57_2839.
* Reduced rubredoxin + Alkane => Primary alcohol + Oxidized rubredoxin. Alkane + 2 Reduced rubredoxin + Oxygen + 2 H+ <=> 2 Oxidized rubredoxin + Primary alcohol + H2O (R02281, EC 1.14.15.3). Catalysed by alkane 1-monooxygenase: AB57_1863.

This pathway is Fatty acid degradation - Acinetobacter baumannii AB0057.
KEGG pathway abn00071
Class: Metabolism > Lipid metabolism

Modules complete in this genome:
* beta-Oxidation, acyl-CoA synthesis (M00086)
* beta-Oxidation (M00087)
